Path2Models BMID000000142365: Ether lipid metabolism
Organism: Escherichia coli LF82
4 reactions and 1 gene.
The model assigns no subsystems; reactions are grouped by the KEGG pathway of their KEGG reaction, so a group may be only a fragment of its pathway. Arrows are two-way because the pipeline did not curate directions.

- 1-alkyl-sn-glycero-3-phosphocholine + fatty acid anion ⇌ 2-acyl-1-alkyl-sn-glycero-3-phosphocholine + H2O in the intracellular. Plasmanylcholine 2-acylhydrolase (EC 3.1.1.4), encoded by LF82_1669.
- 1-alkyl-sn-glycero-3-phosphocholine + acyl-CoA ⇌ CoA + 2-acyl-1-alkyl-sn-glycero-3-phosphocholine in the intracellular. Acyl-CoA:1-alkyl-sn-glycero-3-phosphocholine O-acyltransferase (EC 2.3.1.23, 2.3.1.63), encoded by LF82_1669.
- 1-(alk-1-enyl)-sn-glycero-3-phosphoethanolamine + fatty acid anion ⇌ 1-(alk-1-enyl)-2-acyl-sn-glycero-3-phosphoethanolamine + H2O in the intracellular. Plasmenylethanolamine 2-acylhydrolase (EC 3.1.1.4), encoded by LF82_1669.
- CoA + 1-(alk-1-enyl)-2-acyl-sn-glycero-3-phosphoethanolamine ⇌ acyl-CoA + 1-(alk-1-enyl)-sn-glycero-3-phosphoethanolamine in the intracellular. Acyl-CoA:1-alkenylglycerophosphoethanolamine O-acyltransferase (EC 2.3.1.121), encoded by LF82_1669.